One subsystem of GEM_coregenes_L_reuteri_in_MRS (Wannesvb/2025_GEMS_syncom_vagina), a genome-scale metabolic model of an organism or community that the file does not name: 10 reactions and 11 genes.
The model file names no subsystems; reactions are grouped by the subsystem or pathway that their identifiers have in BiGG, VMH, KEGG or MetaCyc, so a group may be only a fragment of its pathway.

reaction | equation | compartment | EC | gene rule | PMID
ATP synthase (four protons for one ATP) (periplasm) | ADP [cytosol] + 4 H+ [periplasm] + Phosphate [cytosol] <=> ATP [cytosol] + H2O [cytosol] + 3 H+ [cytosol] | several | 3.6.3.14 | - | -
Cytochrome oxidase bo3 (ubiquinol-8: 4 protons) (periplasm) | 4 H+ [cytosol] + 0.5 O2 [cytosol] + Ubiquinol-8 [cytosol] => H2O [cytosol] + 4 H+ [periplasm] + Ubiquinone-8 [cytosol] | several | - | - | -
L-Lactate dehydrogenase (ubiquinone) | L-Lactate + Ubiquinone-8 => Pyruvate + Ubiquinol-8 | cytosol | 1.1.2.3 | GCF_002128755_1_ASM212875v1_protein_faa_WP_003676260_1 and GCF_003174815_1_ASM317481v1_protein_faa_WP_109883754_1 and GCF_018917025_1_ASM1891702v1_protein_faa_WP_216577698_1 | -
L-Lactate dehydrogenase (menaquinone) | L-Lactate + Menaquinone 8 => Menaquinol 8 + Pyruvate | cytosol | 1.1.2.3 | GCF_002128755_1_ASM212875v1_protein_faa_WP_003676260_1 and GCF_003174815_1_ASM317481v1_protein_faa_WP_109883754_1 and GCF_018917025_1_ASM1891702v1_protein_faa_WP_216577698_1 | -
NADH dehydrogenase (menaquinone-8 & 0 protons) | H+ + Menaquinone 8 + Nicotinamide adenine dinucleotide - reduced => Menaquinol 8 + Nicotinamide adenine dinucleotide | cytosol | - | GCF_020785495_1_ASM2078549v1_protein_faa_WP_011953590_1 | -
NADH dehydrogenase (ubiquinone-8 ) | H+ + Nicotinamide adenine dinucleotide - reduced + Ubiquinone-8 => Nicotinamide adenine dinucleotide + Ubiquinol-8 | cytosol | - | GCF_020785495_1_ASM2078549v1_protein_faa_WP_011953590_1 | -
NADH dehydrogenase (demethylmenaquinone-8 & 0 protons) | 2-Demethylmenaquinone 8 + H+ + Nicotinamide adenine dinucleotide - reduced => 2-Demethylmenaquinol 8 + Nicotinamide adenine dinucleotide | cytosol | - | GCF_020785495_1_ASM2078549v1_protein_faa_WP_011953590_1 | -
Polyphosphate kinase | ATP + Phosphate => ADP + Diphosphate | cytosol | - | GCA_028721465_1_ASM2872146v1_protein_faa_MDD7120243_1 or GCF_001618905_1_ASM161890v1_protein_faa_WP_004562497_1 | -
Polyphosphate kinase | ATP + Diphosphate => ADP + Inorganic triphosphate | cytosol | - | GCA_028721465_1_ASM2872146v1_protein_faa_MDD7120243_1 or GCF_001618905_1_ASM161890v1_protein_faa_WP_004562497_1 | -
Thioredoxin reductase (NADPH) | H+ + Nicotinamide adenine dinucleotide phosphate - reduced + Oxidized thioredoxin => Nicotinamide adenine dinucleotide phosphate + Reduced thioredoxin | cytosol | 1.6.4.5, 1.8.1.9 | GCF_003174945_1_ASM317494v1_protein_faa_WP_003666324_1 or GCF_012843635_1_ASM1284363v1_protein_faa_WP_003664132_1 or GCF_020784305_1_ASM2078430v1_protein_faa_WP_229303484_1 or GCF_020785535_1_ASM2078553v1_protein_faa_WP_003667018_1 or GCF_910576155_1_MGBC000225_protein_faa_WP_144227531_1 | -

Genes: GCF_002128755_1_ASM212875v1_protein_faa_WP_003676260_1, GCF_003174815_1_ASM317481v1_protein_faa_WP_109883754_1, GCF_018917025_1_ASM1891702v1_protein_faa_WP_216577698_1, GCF_020785495_1_ASM2078549v1_protein_faa_WP_011953590_1, GCA_028721465_1_ASM2872146v1_protein_faa_MDD7120243_1, GCF_001618905_1_ASM161890v1_protein_faa_WP_004562497_1, GCF_003174945_1_ASM317494v1_protein_faa_WP_003666324_1, GCF_012843635_1_ASM1284363v1_protein_faa_WP_003664132_1, GCF_020784305_1_ASM2078430v1_protein_faa_WP_229303484_1, GCF_020785535_1_ASM2078553v1_protein_faa_WP_003667018_1, GCF_910576155_1_MGBC000225_protein_faa_WP_144227531_1

Subsystem: Oxidative Phosphorylation